AGORA2 Escherichia coli 93 0056: Lysine metabolism
Organism: Escherichia coli 93 0056
21 reactions and 23 genes.

- N2-Acetyl-L-aminoadipyl-delta-phosphate + NADPH → N2-Acetyl-L-aminoadipate semialdehyde + NADP+ + phosphate in the cytosol. Lysine biosynthesis AAA pathway 2/AcetylCoA to Lysine, encoded by EC930056_RS04790 or WP_000799956.1.
- H2O + Lysopine + NADP+ ⇌ H+ + L-lysine + NADPH + Pyruvate in the cytosol. N2-(D-1-carboxylethyl)-L-lysine:NADP+ oxidoreductase (L-lysine-forming), encoded by WP_001301911.1 or EC930056_RS21745.
- L-lysine ⇌ (3S)-3,6-Diaminohexanoate in the cytosol. Lysine 2,3-aminomutase (EC 5.4.3.2), encoded by EC930056_RS00915.
- H+ + L-lysine → 1,5-Diaminopentane + CO2 in the cytosol. lysine decarboxylase (EC 4.1.1.18), encoded by (WP_001295380.1 or WP_000978640.1) or EC930056_RS00990 or EC930056_RS22915.
- 1,5-Diaminopentane + 2-Oxoglutarate → L-glutamate + H2O + H+ + Piperideine in the cytosol. Cadaverine aminotranferase, no gene assigned.
- 5-Aminopentanoate + 2-Oxoglutarate ⇌ L-glutamate + 5-Oxopentanoate in the cytosol. 5-aminopentanoate:2-oxoglutarate aminotransferase (EC 2.6.1.48), no gene assigned.
- 2-Oxoglutarate + N-Succinyl-LL-2,6-diaminoheptanedioate ⇌ L-glutamate + N-Succinyl-2-L-amino-6-oxoheptanedioate in the cytosol. succinyldiaminopimelate transaminase (EC 2.6.1.17), encoded by 1005404.3.4187_8.peg.
- H2O + NAD+ + 5-Oxopentanoate ⇌ Glutarate + 2 H+ + NADH in the cytosol. glutarate-semialdehyde:NAD+ oxidoreductase (EC 1.2.1.20), no gene assigned.
- ATP + CoA + Glutarate → ADP + glutaryl-CoA(5-) + phosphate in the cytosol. glutaryl-CoA synthetase (EC 6.2.1.6), no gene assigned.
- 2 H2O + NAD+ + Piperideine → 5-Aminopentanoate + H+ + NADH in the cytosol. Piperideine dehydrogenase (EC 1.5.1), no gene assigned.
- L-lysine ⇌ D-lysine in the cytosol. Lysine racemase, encoded by EC930056_RS09875 or EC930056_RS02425.
- D-lysine ⇌ 2,5-Diaminohexanoate in the cytosol. D-2,6-Diaminohexanoic acid 5,6-aminomutase, encoded by WP_000045277.1.
- L-Aspartate 4-semialdehyde + Pyruvate ⇌ 4-hydroxy-tetrahydrodipicolinate + H2O + H+ in the cytosol. 4-hydroxy-tetrahydrodipicolinate synthase, encoded by 1005404.3.3283.peg.
- 4-hydroxy-tetrahydrodipicolinate + H+ + NADH ⇌ H2O + NAD+ + 2,3,4,5-Tetrahydrodipicolinate in the cytosol. 4-hydroxy-tetrahydrodipicolinate reductase, encoded by 1005404.3.214.peg.
- H2O + Succinyl-CoA + 2,3,4,5-Tetrahydrodipicolinate → CoA + N-Succinyl-2-L-amino-6-oxoheptanedioate in the cytosol. tetrahydrodipicolinate succinylase (EC 2.3.1.117), encoded by 1005404.3.355.peg.
- H2O + N6-Acetyl-LL-2,6-diaminoheptanedioate ⇌ LL-2,6-Diaminoheptanedioate + Acetate in the cytosol. N-acetyl-L,L-diaminopimelate deacetylase (EC 3.5.1.47), encoded by 1005404.3.4747_17.peg.
- LL-2,6-Diaminoheptanedioate ⇌ meso-2,6-Diaminoheptanedioate in the cytosol. diaminopimelate epimerase (EC 5.1.1.7), encoded by WP_001160654.1 or EC930056_RS02600.
- meso-2,6-Diaminoheptanedioate + H+ → CO2 + L-lysine in the cytosol. diaminopimelate decarboxylase (EC 4.1.1.20), encoded by 1005404.3.2962_21.peg or 1005404.3.4764_22.peg.
- S-Adenosyl-L-methionine + Peptidyl-L-lysine → Protein N6-Methyl-L-Lysine + S-Adenosyl-L-homocysteine in the cytosol. HMR 6975 (EC 2.1.1.43), encoded by EC930056_RS10410.
- Protein N6-Methyl-L-Lysine + S-Adenosyl-L-methionine → Protein N6,N6-dimethyl-L-lysine + S-Adenosyl-L-homocysteine in the cytosol. S-Adenosyl-L-Methionine:Cytochrome-C-L-Lysine N6-Methyltransferase (EC 2.1.1.43), encoded by EC930056_RS10410.
- H2O + N-Succinyl-LL-2,6-diaminoheptanedioate → LL-2,6-Diaminoheptanedioate + Succinate in the cytosol. succinyl-diaminopimelate desuccinylase (EC 3.5.1.18), encoded by 1005404.3.3276.peg.

Genes: 1005404.3.214.peg, 1005404.3.3283.peg, EC930056_RS04790, WP_000799956.1, WP_001301911.1, EC930056_RS21745, WP_000045277.1, 1005404.3.4747_17.peg, 1005404.3.2962_21.peg, 1005404.3.4764_22.peg, WP_001160654.1, EC930056_RS02600, EC930056_RS10410, EC930056_RS00915, WP_001295380.1, WP_000978640.1, EC930056_RS00990, EC930056_RS22915, EC930056_RS09875, EC930056_RS02425, 1005404.3.3276.peg, 1005404.3.4187_8.peg, 1005404.3.355.peg